Vitamin A metabolism in Streptococcus mutans A19
Subsystem of AGORA2 Streptococcus mutans A19, a genome-scale metabolic model of Streptococcus mutans A19, version 2.01. It holds 4 reactions and 5 genes.

1. Retinol Dehydrogenase (All-Trans) (RDH1), EC 1.1.1.1, 1.1.1.105
   NAD+ + All-trans-Retinol ⇌ H+ + NADH + All-trans-Retinal  (cytosol)
   Genes: SMU58_RS07590 or SMU58_RS06110

2. Retinol Isomerase (11-Cis) (RETI1), EC 5.2.1.7
   All-trans-Retinol ⇌ 11-cis-retinol  (cytosol)
   Genes: WP_002282573.1

3. Long-Chain-Alcohol O-Fatty-Acyltransferase (HMR_6671), EC 2.3.1.75, 2.3.1.76, 2.3.1.135
   Palmitoyl-CoA (n-C16:0CoA) + 11-cis-retinol ⇌ 11-Cis-Retinyl-Palmitate + CoA  (cytosol)
   Genes: SMU58_RS07890 or WP_002282531.1

4. Acyl-CoA:retinol O-acyltransferase (RTNLAT)
   Acyl coenzyme A + All-trans-Retinol ⇌ Retinyl Ester + CoA + H+  (cytosol)
   Genes: SMU58_RS07890 or WP_002282531.1